mevalonate pathway IV (archaea) in Nostoc punctiforme
Subsystem of Nostoc-punctiforme (paromita98/RECONSTRUCTION-OF-GENOME-SCALE-METABOLIC-MODEL), a genome-scale metabolic model of Nostoc punctiforme. It holds 4 reactions and 1 gene.

1. Acetyl-CoA:acetyl-CoA C-acetyltransferase, EC 2.3.1.16, 2.3.1.9
   2 Acetyl-CoA <=> CoA + Acetoacetyl-CoA  (cytosol)

2. Isopentenyl-diphosphate delta3-delta2-isomerase, EC 5.3.3.2
   Isopentenyldiphosphate <=> DMAPP  (cytosol)
   Genes: NC_010628_1_1497509_1496541

3. butanoyl-CoA:acetyl-CoA C-butanoyltransferase, EC 2.3.1.16
   Acetyl-CoA + Butyryl-CoA <=> CoA + 3-Oxohexanoyl-CoA  (cytosol)

4. Isopentenyl phosphate isomerase, EC 5.3.3.2
   Isopentenyl phosphate <=> DMAP  (cytosol)
   Genes: NC_010628_1_1497509_1496541